Transport, extracellular in Streptococcus mutans TCI 234
Subsystem of AGORA2 Streptococcus mutans TCI 234, a genome-scale metabolic model of Streptococcus mutans TCI 234, version 2.01. It holds 145 reactions and 91 genes.

1. 4-aminobenzoic acid transport via proton symport (4ABZt2)
   4-Aminobenzoate [extracellular space] + H+ [extracellular space] → 4-Aminobenzoate [cytosol] + H+ [cytosol]

2. Acetaldehyde Reversible Transport (ACALDt)
   Acetaldehyde [extracellular space] ⇌ Acetaldehyde [cytosol]

3. N-acetylglucosamine transport via proton symport irreversible (ACGAMt2)
   N-acetyl-D-glucosamine [extracellular space] + H+ [extracellular space] → N-acetyl-D-glucosamine [cytosol] + H+ [cytosol]

4. N-Acetyl-D-glucosamine transport via PEP:Pyr PTS (ACGApts), EC 2.7.1.69
   N-acetyl-D-glucosamine [extracellular space] + Phosphoenolpyruvate [cytosol] → N-acetyl-D-glucosamine 6-phosphate(2-) [cytosol] + Pyruvate [cytosol]
   Genes: KAI_RS0103005 and unknown genes

5. R acetoin diffusion (ACTNdiff)
   (R)-Acetoin [extracellular space] ⇌ (R)-Acetoin [cytosol]

6. acetate transporter (ACtr)
   Acetate [extracellular space] ⇌ Acetate [cytosol]

7. adenine transport in via proton symport (ADEt2)
   Adenine [extracellular space] + H+ [extracellular space] → Adenine [cytosol] + H+ [cytosol]

8. L-alanyl-L-aspartate transport via ABC system (ALAASPabc)
   L-alanyl-L-aspartate [extracellular space] + ATP [cytosol] + H2O [cytosol] → ADP [cytosol] + L-alanyl-L-aspartate [cytosol] + H+ [cytosol] + phosphate [cytosol]
   Genes: KAI_RS0101090 or KAI_RS0101080 or KAI_RS0101085 or KAI_RS0101070

9. L-alanyl-L-glutamine transport via ABC system (ALAGLNabc)
   L-alanyl-L-glutamine [extracellular space] + ATP [cytosol] + H2O [cytosol] → ADP [cytosol] + L-alanyl-L-glutamine [cytosol] + H+ [cytosol] + phosphate [cytosol]
   Genes: KAI_RS0101090 or KAI_RS0101080 or KAI_RS0101085 or KAI_RS0101070

10. L-alanyl-L-glutamate transport via ABC system (ALAGLUabc)
   L-alanyl-L-glutamate [extracellular space] + ATP [cytosol] + H2O [cytosol] → ADP [cytosol] + L-alanyl-L-glutamate [cytosol] + H+ [cytosol] + phosphate [cytosol]
   Genes: KAI_RS0101090 or KAI_RS0101080 or KAI_RS0101085 or KAI_RS0101070

11. L-alanylglycine transport via ABC system (ALAGLYabc)
   L-alanylglycine [extracellular space] + ATP [cytosol] + H2O [cytosol] → ADP [cytosol] + L-alanylglycine [cytosol] + H+ [cytosol] + phosphate [cytosol]
   Genes: KAI_RS0101090 or KAI_RS0101080 or KAI_RS0101085 or KAI_RS0101070

12. L-alanyl-L-histidine transport via ABC system (ALAHISabc)
   L-alanyl-L-histidine [extracellular space] + ATP [cytosol] + H2O [cytosol] → ADP [cytosol] + L-alanyl-L-histidine [cytosol] + H+ [cytosol] + phosphate [cytosol]
   Genes: KAI_RS0101090 or KAI_RS0101080 or KAI_RS0101085 or KAI_RS0101070

13. L-alanyl-L-leucine transport via ABC system (ALALEUabc)
   L-alanyl-L-leucine [extracellular space] + ATP [cytosol] + H2O [cytosol] → ADP [cytosol] + L-alanyl-L-leucine [cytosol] + H+ [cytosol] + phosphate [cytosol]
   Genes: KAI_RS0101090 or KAI_RS0101080 or KAI_RS0101085 or KAI_RS0101070

14. L-alanyl-L-threonine transport via ABC system (ALATHRabc)
   L-alanyl-L-threonine [extracellular space] + ATP [cytosol] + H2O [cytosol] → ADP [cytosol] + L-alanyl-L-threonine [cytosol] + H+ [cytosol] + phosphate [cytosol]
   Genes: KAI_RS0101090 or KAI_RS0101080 or KAI_RS0101085 or KAI_RS0101070

15. L-Alanine Reversible Transport via Proton Symport (ALAt2r)
   L-alanine [extracellular space] + H+ [extracellular space] ⇌ L-alanine [cytosol] + H+ [cytosol]

16. arbutin transport via PEP:Pyr PTS (ARBTpts)
   Arbutin [extracellular space] + Phosphoenolpyruvate [cytosol] → Arbutin 6-phosphate [cytosol] + Pyruvate [cytosol]
   Genes: KAI_RS0104285 and KAI_RS0104285 and KAI_RS0103005 and KAI_RS0104285 and unknown gene

17. L-arabinose transport via ABC system (ARBabc), EC 3.6.3.17
   L-arabinose [extracellular space] + ATP [cytosol] + H2O [cytosol] → ADP [cytosol] + L-arabinose [cytosol] + H+ [cytosol] + phosphate [cytosol]
   Genes: (KAI_RS0103885 and KAI_RS0103880 and KAI_RS0103890) or (KAI_RS0106855 or KAI_RS0103900)

18. L-arganine reversible transport via proton symport (ARGt2r)
   L-arginine [extracellular space] + H+ [extracellular space] ⇌ L-arginine [cytosol] + H+ [cytosol]

19. arsenobetaine transport in via ABC system (ARSENBabc)
   Arsenobetaine [extracellular space] + ATP [cytosol] + H2O [cytosol] → ADP [cytosol] + Arsenobetaine [cytosol] + H+ [cytosol] + phosphate [cytosol]
   Genes: KAI_RS0104645 and KAI_RS0104650 and KAI_RS0104645

20. L-aspartate reversible transport via proton symport (ASPt2r)
   L-aspartate [extracellular space] + H+ [extracellular space] ⇌ L-aspartate [cytosol] + H+ [cytosol]

21. Biotin transport via ABC system (BTNabc)
   ATP [cytosol] + Biotin [extracellular space] + H2O [cytosol] → ADP [cytosol] + Biotin [cytosol] + H+ [cytosol] + phosphate [cytosol]
   Genes: KAI_RS0107915

22. butanesulfonate transport via ABC system (BUTSO3abc)
   ATP [cytosol] + butanesulfonate [extracellular space] + H2O [cytosol] → ADP [cytosol] + butanesulfonate [cytosol] + H+ [cytosol] + phosphate [cytosol]
   Genes: unknown genes and KAI_RS0102895

23. Benzamide transport via proton symport (BZAMt2r)
   Benzamide [extracellular space] + H+ [extracellular space] ⇌ Benzamide [cytosol] + H+ [cytosol]

24. beta-glucuronidase reaction product export Benzoate (BZte)
   benzoate [cytosol] → benzoate [extracellular space]

25. Calcium transport via proton antiport, irreversible (CAt4i)
   calcium(2+) [extracellular space] + H+ [cytosol] → calcium(2+) [cytosol] + H+ [extracellular space]

26. cadmium transport out via ABC system (CD2abc1), EC 3.6.3.3, 3.6.3.46
   ATP [cytosol] + Cadmium [cytosol] + H2O [cytosol] → ADP [cytosol] + Cadmium [extracellular space] + H+ [cytosol] + phosphate [cytosol]
   Genes: KAI_RS0108935

27. cellobiose transport via PEPPyr PTS (CELBpts)
   cellobiose [extracellular space] + Phosphoenolpyruvate [cytosol] → 6-Phospho-beta-D-glucosyl-(1,4)-D-glucose [cytosol] + Pyruvate [cytosol]
   Genes: (KAI_RS0106960 and KAI_RS0106950) or KAI_RS0106970

28. L-cysteinylglycine transport via ABC system (CGLYabc)
   ATP [cytosol] + L-cysteinylglycine [extracellular space] + H2O [cytosol] → ADP [cytosol] + L-cysteinylglycine [cytosol] + H+ [cytosol] + phosphate [cytosol]
   Genes: KAI_RS0101090 or KAI_RS0101080 or KAI_RS0101085 or KAI_RS0101070

29. choline transport via ABC system (CHLabc)
   ATP [cytosol] + Choline [extracellular space] + H2O [cytosol] → ADP [cytosol] + Choline [cytosol] + H+ [cytosol] + phosphate [cytosol]
   Genes: KAI_RS0109230 and KAI_RS0109215 and KAI_RS0109225 and KAI_RS0109220

30. Choline ABC transport (CHOLabc)
   ATP [cytosol] + Choline sulfate [extracellular space] + H2O [cytosol] → ADP [cytosol] + Choline sulfate [cytosol] + H+ [cytosol] + phosphate [cytosol]
   Genes: KAI_RS0109230 and KAI_RS0109215 and KAI_RS0109220 and KAI_RS0109225

31. citrate transport in via proton symport (CITt2)
   Citrate [extracellular space] + H+ [extracellular space] → Citrate [cytosol] + H+ [cytosol]
   Genes: WP_002272029.1

32. CO2 Transporter via Diffusion (CO2t)
   CO2 [extracellular space] ⇌ CO2 [cytosol]

33. cobalt transport in/out via permease (no H+) (COBALTt5)
   Co2+ [cytosol] ⇌ Co2+ [extracellular space]
   Genes: KAI_RS0108045

34. L-carnitine transport via ABC system (CRNabc)
   ATP [cytosol] + L-Carnitine [extracellular space] + H2O [cytosol] → ADP [cytosol] + L-Carnitine [cytosol] + H+ [cytosol] + phosphate [cytosol]
   Genes: KAI_RS0109230 and KAI_RS0109215 and KAI_RS0109220 and KAI_RS0109225

35. Crotono-betaine ABC transport (CTBTabc)
   ATP [cytosol] + crotonobetaine [extracellular space] + H2O [cytosol] → ADP [cytosol] + crotonobetaine [cytosol] + H+ [cytosol] + phosphate [cytosol]
   Genes: KAI_RS0104645 and KAI_RS0104650 and KAI_RS0104645

36. L-cysteine transport via ABC system (CYSabc), EC 3.6.3.21
   ATP [cytosol] + L-cysteine [extracellular space] + H2O [cytosol] → ADP [cytosol] + L-cysteine [cytosol] + H+ [cytosol] + phosphate [cytosol]
   Genes: KAI_RS0108370 or KAI_RS0102000

37. diacetyl transport out via proton antiport (DACTt3)
   Diacetyl [cytosol] + H+ [extracellular space] → Diacetyl [extracellular space] + H+ [cytosol]

38. Gemcitabine (2,2-difluorodeoxycytidine) Purine nucleoside ABC transporter (DFDCYTDabc)
   ATP [cytosol] + Gemcitabine [extracellular space] + H2O [cytosol] → ADP [cytosol] + Gemcitabine [cytosol] + H+ [cytosol] + phosphate [cytosol]
   Genes: 1074167.3.930_24.peg

39. 2,2-Difluorodeoxyuridine export (DFDURIte)
   2,2-Difluorodeoxyuridine [cytosol] → 2,2-Difluorodeoxyuridine [extracellular space]
   Genes: 1074167.3.930_24.peg

40. ethanesulfonate transport via ABC system (ETHSO3abc)
   ATP [cytosol] + ethanesulfonate [extracellular space] + H2O [cytosol] → ADP [cytosol] + ethanesulfonate [cytosol] + H+ [cytosol] + phosphate [cytosol]
   Genes: KAI_RS0102895 and unknown genes

41. ethanol reversible transport via proton symport (ETOHt2r)
   Ethanol [extracellular space] + H+ [extracellular space] ⇌ Ethanol [cytosol] + H+ [cytosol]

42. iron (II) transport via ABC system (FE2abc)
   ATP [cytosol] + Fe2+ [extracellular space] + H2O [cytosol] → ADP [cytosol] + Fe2+ [cytosol] + H+ [cytosol] + phosphate [cytosol]
   Genes: WP_002263563.1 or KAI_RS0102520

43. iron (III) transport via ABC system (FE3abc), EC 3.6.3.30
   ATP [cytosol] + Fe3+ [extracellular space] + H2O [cytosol] → ADP [cytosol] + Fe3+ [cytosol] + H+ [cytosol] + phosphate [cytosol]

44. Ferrichrome transport via ABC module (FECRMabc)
   ATP [cytosol] + Ferrichrome [extracellular space] + H2O [cytosol] → ADP [cytosol] + Ferrichrome [cytosol] + H+ [cytosol] + phosphate [cytosol]
   Genes: unknown genes and KAI_RS0104365 and unknown gene

45. iron (III) dicitrate transport via ABC system (FEDCabc)
   ATP [cytosol] + 2 Citrate [extracellular space] + Fe3+ [extracellular space] + H2O [cytosol] → ADP [cytosol] + 2 Citrate [cytosol] + Fe3+ [cytosol] + H+ [cytosol] + phosphate [cytosol]
   Genes: KAI_RS0104360

46. Folate transport via ECF transporter (FOLabc)
   ATP [cytosol] + Folate [extracellular space] + H2O [cytosol] → ADP [cytosol] + Folate [cytosol] + H+ [cytosol] + phosphate [cytosol]

47. formate transport via diffusion (FORt)
   Formate [extracellular space] ⇌ Formate [cytosol]

48. D-fructose transport via PEP:Pyr PTS (FRUpts)
   D-Fructose [extracellular space] + Phosphoenolpyruvate [cytosol] → D-Fructose 1-phosphate [cytosol] + Pyruvate [cytosol]
   Genes: KAI_RS0103855 and unknown gene and KAI_RS0103855 and KAI_RS0103855 and KAI_RS0103005

49. Transport of D-Fructose via Uniport (FRUt1r)
   D-Fructose [extracellular space] ⇌ D-Fructose [cytosol]

50. Galactitol transport via PEP:Pyr PTS (GALTpts)
   galactitol [extracellular space] + Phosphoenolpyruvate [cytosol] → Galactitol 1-phosphate [cytosol] + Pyruvate [cytosol]
   Genes: unknown genes and KAI_RS0103005

51. D-galactose transport via ABC system (GALabc), EC 3.6.3.17
   ATP [cytosol] + D-Galactose [extracellular space] + H2O [cytosol] → ADP [cytosol] + D-Galactose [cytosol] + H+ [cytosol] + phosphate [cytosol]

52. D-glucosamine transport via PEP:Pyr PTS (GAMpts)
   D-Glucosamine [extracellular space] + Phosphoenolpyruvate [cytosol] → D-Glucosamine 6-phosphate [cytosol] + Pyruvate [cytosol]
   Genes: unknown gene and KAI_RS0103005

53. gbbtn[c] ABC transport (GBBTNabc)
   ATP [cytosol] + gamma-butyrobetaine [extracellular space] + H2O [cytosol] → ADP [cytosol] + gamma-butyrobetaine [cytosol] + H+ [cytosol] + phosphate [cytosol]
   Genes: KAI_RS0104645 and KAI_RS0104650 and KAI_RS0104645

54. D-glucose transport via ABC system (GLCabc), EC 3.6.3.17
   ATP [cytosol] + D-glucose [extracellular space] + H2O [cytosol] → ADP [cytosol] + D-glucose [cytosol] + H+ [cytosol] + phosphate [cytosol]
   Genes: (KAI_RS0103880 and KAI_RS0103885 and KAI_RS0103890) or (KAI_RS0103900 or KAI_RS0106855)

55. D-glucose transport via PEP:Pyr PTS (GLCpts)
   D-glucose [extracellular space] + Phosphoenolpyruvate [cytosol] → D-Glucose 6-phosphate [cytosol] + Pyruvate [cytosol]
   Genes: (unknown gene and KAI_RS0103005 and unknown genes or (KAI_RS0108875 and KAI_RS0108875)

56. L-glutamine transport via ABC system (GLNabc), EC 3.6.3.21
   ATP [cytosol] + L-glutamine [extracellular space] + H2O [cytosol] → ADP [cytosol] + L-glutamine [cytosol] + H+ [cytosol] + phosphate [cytosol]
   Genes: KAI_RS0103545 and (KAI_RS0102510 or KAI_RS0103540) and (KAI_RS0104085 or KAI_RS0103545 or KAI_RS0104090)

57. L-glutamate transport via proton symport, reversible (GLUt2r)
   L-glutamate [extracellular space] + H+ [extracellular space] ⇌ L-glutamate [cytosol] + H+ [cytosol]

58. Glycyl-L-asparagine transport via ABC system (GLYASNabc)
   ATP [cytosol] + Glycyl-L-asparagine [extracellular space] + H2O [cytosol] → ADP [cytosol] + Glycyl-L-asparagine [cytosol] + H+ [cytosol] + phosphate [cytosol]
   Genes: KAI_RS0101090 or KAI_RS0101080 or KAI_RS0101085 or KAI_RS0101070

59. Glycyl-L-aspartate transport via ABC system (GLYASPabc)
   ATP [cytosol] + Glycyl-L-aspartate [extracellular space] + H2O [cytosol] → ADP [cytosol] + Glycyl-L-aspartate [cytosol] + H+ [cytosol] + phosphate [cytosol]
   Genes: KAI_RS0101090 or KAI_RS0101080 or KAI_RS0101085 or KAI_RS0101070

60. Glycine betaine transport via ABC system (GLYBabc)
   ATP [cytosol] + glycine betaine [extracellular space] + H2O [cytosol] → ADP [cytosol] + glycine betaine [cytosol] + H+ [cytosol] + phosphate [cytosol]
   Genes: (KAI_RS0104645 and KAI_RS0104650 and KAI_RS0104645) or KAI_RS0104815 or KAI_RS0104810 or KAI_RS0104650

61. Gly-Cys ABC transporter (GLYCYSabc)
   ATP [cytosol] + Gly-Cys [extracellular space] + H2O [cytosol] → ADP [cytosol] + Gly-Cys [cytosol] + H+ [cytosol] + phosphate [cytosol]
   Genes: KAI_RS0101090 or KAI_RS0101080 or KAI_RS0101085 or KAI_RS0101070

62. Glycyl-L-glutamine transport via ABC system (GLYGLNabc)
   ATP [cytosol] + Glycyl-L-glutamine [extracellular space] + H2O [cytosol] → ADP [cytosol] + Glycyl-L-glutamine [cytosol] + H+ [cytosol] + phosphate [cytosol]
   Genes: KAI_RS0101090 or KAI_RS0101080 or KAI_RS0101085 or KAI_RS0101070

63. Glycyl-L-glutamate transport via ABC system (GLYGLUabc)
   ATP [cytosol] + Glycyl-L-glutamate [extracellular space] + H2O [cytosol] → ADP [cytosol] + Glycyl-L-glutamate [cytosol] + H+ [cytosol] + phosphate [cytosol]
   Genes: KAI_RS0101090 or KAI_RS0101080 or KAI_RS0101085 or KAI_RS0101070

64. Transport of Glycylleucine by the Apical Pept1 Amino Acid Transporters (GLYLEUPEPT1tc)
   Glycylleucine [extracellular space] + H+ [extracellular space] → Glycylleucine [cytosol] + H+ [cytosol]
   Genes: KAI_RS0101090 or KAI_RS0101080 or KAI_RS0101085 or KAI_RS0101070

65. Glycyl-L-methionine transport via ABC system (GLYMETabc)
   ATP [cytosol] + Glycyl-L-methionine [extracellular space] + H2O [cytosol] → ADP [cytosol] + Glycyl-L-methionine [cytosol] + H+ [cytosol] + phosphate [cytosol]
   Genes: KAI_RS0101090 or KAI_RS0101080 or KAI_RS0101085 or KAI_RS0101070

66. Glycyl-L-phenylalanine transport via ABC system (GLYPHEabc)
   ATP [cytosol] + Glycylphenylalanine [extracellular space] + H2O [cytosol] → ADP [cytosol] + Glycylphenylalanine [cytosol] + H+ [cytosol] + phosphate [cytosol]
   Genes: KAI_RS0101090 or KAI_RS0101080 or KAI_RS0101085 or KAI_RS0101070

67. Glycyl-L-proline transport via ABC system (GLYPROabc)
   ATP [cytosol] + Glycylproline [extracellular space] + H2O [cytosol] → ADP [cytosol] + Glycylproline [cytosol] + H+ [cytosol] + phosphate [cytosol]
   Genes: KAI_RS0101090 or KAI_RS0101080 or KAI_RS0101085 or KAI_RS0101070

68. Glycyl-L-tyrosine transport via ABC system (GLYTYRabc)
   ATP [cytosol] + Glycyl-L-tyrosine [extracellular space] + H2O [cytosol] → ADP [cytosol] + Glycyl-L-tyrosine [cytosol] + H+ [cytosol] + phosphate [cytosol]
   Genes: KAI_RS0101090 or KAI_RS0101080 or KAI_RS0101085 or KAI_RS0101070

69. guanine transport in via proton symport (GUAt2)
   Guanine [extracellular space] + H+ [extracellular space] → Guanine [cytosol] + H+ [cytosol]

70. H2O Transport via Diffusion (H2Ot)
   H2O [extracellular space] ⇌ H2O [cytosol]

71. Heme transport via ABC system (HEMEti), EC 3.6.3.41
   ATP [cytosol] + H2O [cytosol] + Protoheme [extracellular space] → ADP [cytosol] + H+ [cytosol] + Protoheme [cytosol] + phosphate [cytosol]

72. hexanesulfonate transport via ABC system (HEXSabc)
   ATP [cytosol] + H2O [cytosol] + hexanesulfonate [extracellular space] → ADP [cytosol] + H+ [cytosol] + hexanesulfonate [cytosol] + phosphate [cytosol]
   Genes: unknown genes and KAI_RS0102895

73. Mercury (Hg+2) ABC transporter (HG2abc)
   ATP [cytosol] + H2O [cytosol] + Hg2+ [cytosol] → ADP [cytosol] + H+ [cytosol] + Hg2+ [extracellular space] + phosphate [cytosol]
   Genes: KAI_RS0108935

74. L-histidine reversible transport via proton symport (HISt2r)
   H+ [extracellular space] + L-histidine [extracellular space] ⇌ H+ [cytosol] + L-histidine [cytosol]

75. L-isoleucine transport via ABC system (ILEabc)
   ATP [cytosol] + H2O [cytosol] + L-isoleucine [extracellular space] → ADP [cytosol] + H+ [cytosol] + L-isoleucine [cytosol] + phosphate [cytosol]
   Genes: KAI_RS0107280 or KAI_RS0107290 or KAI_RS0107285 or KAI_RS0107295

76. Inulin import through ABC transport system (INULINabc)
   ATP [cytosol] + H2O [cytosol] + Chicory inulin [extracellular space] → ADP [cytosol] + H+ [cytosol] + Chicory inulin [cytosol] + phosphate [cytosol]

77. isethionate transport via ABC system (ISETACabc)
   ATP [cytosol] + H2O [cytosol] + Isethionic acid [extracellular space] → ADP [cytosol] + H+ [cytosol] + Isethionic acid [cytosol] + phosphate [cytosol]
   Genes: unknown genes and KAI_RS0102895

78. Lactose transport via PEP:Pyr PTS (LACpts), EC 2.8.3.1
   Lactose [extracellular space] + Phosphoenolpyruvate [cytosol] → Lactose 6-phosphate [cytosol] + Pyruvate [cytosol]
   Genes: KAI_RS0106490 or KAI_RS0106495 or KAI_RS0106490

79. L-cysteate transport via ABC system (LCYSTabc)
   L-cysteate(1-) [extracellular space] + ATP [cytosol] + H2O [cytosol] → L-cysteate(1-) [cytosol] + ADP [cytosol] + H+ [cytosol] + phosphate [cytosol]
   Genes: unknown genes and KAI_RS0102895

80. L-leucine transport via ABC system (LEUabc)
   ATP [cytosol] + H2O [cytosol] + L-leucine [extracellular space] → ADP [cytosol] + H+ [cytosol] + L-leucine [cytosol] + phosphate [cytosol]
   Genes: KAI_RS0107280 or KAI_RS0107290 or KAI_RS0107285 or KAI_RS0107295 or KAI_RS0107300

81. L-lysine reversible transport via proton symport (LYSt2r)
   H+ [extracellular space] + L-lysine [extracellular space] ⇌ H+ [cytosol] + L-lysine [cytosol]

82. L-Lactate Reversible Transport via Proton Symport (L_LACt2r)
   H+ [extracellular space] + L-lactate [extracellular space] ⇌ H+ [cytosol] + L-lactate [cytosol]

83. maltohexaose transport via ABC system (MALTHXabc)
   ATP [cytosol] + H2O [cytosol] + Maltohexaose [extracellular space] → ADP [cytosol] + H+ [cytosol] + Maltohexaose [cytosol] + phosphate [cytosol]
   Genes: KAI_RS0106845 or KAI_RS0106850 or KAI_RS0106840

84. Maltotriose transport via ABC system (MALTTRabc), EC 3.6.3
   ATP [cytosol] + H2O [cytosol] + maltotriose [extracellular space] → ADP [cytosol] + H+ [cytosol] + maltotriose [cytosol] + phosphate [cytosol]
   Genes: KAI_RS0106840 and KAI_RS0106850 and unknown gene and KAI_RS0106845

85. maltose transport via ABC system (MALTabc), EC 3.6.3.19
   ATP [cytosol] + H2O [cytosol] + Maltose [extracellular space] → ADP [cytosol] + H+ [cytosol] + Maltose [cytosol] + phosphate [cytosol]
   Genes: (KAI_RS0103880 and KAI_RS0103885 and KAI_RS0103890) or (KAI_RS0106855 or KAI_RS0103900) or (KAI_RS0106840 and KAI_RS0106850 and KAI_RS0106845)

86. maltose transport via PEP:Pyr PTS (MALTpts)
   Maltose [extracellular space] + Phosphoenolpyruvate [cytosol] → Maltose 6-phosphate [cytosol] + Pyruvate [cytosol]
   Genes: unknown gene and KAI_RS0108875 and KAI_RS0103005 and KAI_RS0108875

87. mannose transport via ABC transporter (MANabc)
   ATP [cytosol] + H2O [cytosol] + D-Mannose [extracellular space] → ADP [cytosol] + H+ [cytosol] + D-Mannose [cytosol] + phosphate [cytosol]

88. D-mannose transport via PEP:Pyr PTS (MANpts)
   D-Mannose [extracellular space] + Phosphoenolpyruvate [cytosol] → D-Mannose 6-phosphate [cytosol] + Pyruvate [cytosol]
   Genes: KAI_RS0108155 or (KAI_RS0103005 and KAI_RS0108145 and KAI_RS0108150 and unknown gene and KAI_RS0108145)

89. melibiose transport via ABC system (import) (MELIBabc)
   ATP [cytosol] + H2O [cytosol] + Melibiose [extracellular space] → ADP [cytosol] + H+ [cytosol] + Melibiose [cytosol] + phosphate [cytosol]

90. L-methionyl-L-alanine transport via ABC system (METALAabc)
   ATP [cytosol] + H2O [cytosol] + L-methionyl-L-alanine [extracellular space] → ADP [cytosol] + H+ [cytosol] + L-methionyl-L-alanine [cytosol] + phosphate [cytosol]
   Genes: KAI_RS0101090 or KAI_RS0101080 or KAI_RS0101085 or KAI_RS0101070

91. D-methionine transport via ABC system (METDabc)
   ATP [cytosol] + H2O [cytosol] + D-Methionine [extracellular space] → ADP [cytosol] + H+ [cytosol] + D-Methionine [cytosol] + phosphate [cytosol]
   Genes: KAI_RS0108350 and KAI_RS0108365 and unknown gene

92. L-methionine S-oxide transport via ABC system (METSOX1abc)
   ATP [cytosol] + H2O [cytosol] + L-Methionine Sulfoxide [extracellular space] → ADP [cytosol] + H+ [cytosol] + L-Methionine Sulfoxide [cytosol] + phosphate [cytosol]
   Genes: unknown gene and KAI_RS0108365 and KAI_RS0108350

93. L-methionine R-oxide transport via ABC system (METSOX2abc)
   ATP [cytosol] + H2O [cytosol] + L-methionine-R-sulfoxide [extracellular space] → ADP [cytosol] + H+ [cytosol] + L-methionine-R-sulfoxide [cytosol] + phosphate [cytosol]
   Genes: KAI_RS0108365 and unknown gene and KAI_RS0108350

94. L-methionine transport via ABC system (METabc)
   ATP [cytosol] + H2O [cytosol] + L-methionine [extracellular space] → ADP [cytosol] + H+ [cytosol] + L-methionine [cytosol] + phosphate [cytosol]
   Genes: KAI_RS0108350 and unknown gene and KAI_RS0108365

95. Menaquinone secretion (menaquinone 7) (MK7te)
   Menaquinone 7 [extracellular space] → Menaquinone 7 [cytosol]

96. mannitol transport via PEP:Pyr PTS (MNLpts)
   D-Mannitol [extracellular space] + Phosphoenolpyruvate [cytosol] → D-Mannitol 1-phosphate [cytosol] + Pyruvate [cytosol]
   Genes: KAI_RS0105205 and KAI_RS0105195 and unknown gene and KAI_RS0105205 and KAI_RS0103005

97. manganese transport via ABC system (MNabc), EC 3.6.3.35
   ATP [cytosol] + H2O [cytosol] + Mn2+ [extracellular space] → ADP [cytosol] + H+ [cytosol] + Mn2+ [cytosol] + phosphate [cytosol]
   Genes: KAI_RS0100755 and KAI_RS0100750 and unknown gene and KAI_RS0100745

98. manganese transport in via proton symport (MNt2)
   H+ [extracellular space] + Mn2+ [extracellular space] → H+ [cytosol] + Mn2+ [cytosol]
   Genes: KAI_RS0103375

99. MOPS transport via ABC system (MOPSabc)
   ATP [cytosol] + H2O [cytosol] + 3-(n-Morpholino)Propanesulfonic Acid [extracellular space] → ADP [cytosol] + H+ [cytosol] + 3-(n-Morpholino)Propanesulfonic Acid [cytosol] + phosphate [cytosol]
   Genes: unknown genes and KAI_RS0102895

100. methanesulfonate transport via ABC system (periplasm) (MSO3abc)
   ATP [cytosol] + H2O [cytosol] + methanesulfonate [extracellular space] → ADP [cytosol] + H+ [cytosol] + methanesulfonate [cytosol] + phosphate [cytosol]
   Genes: unknown genes and KAI_RS0102895

101. Nicotinamide transport by proton symport reversible (NCAMt2r)
   H+ [cytosol] + Nicotinamide [cytosol] ⇌ H+ [extracellular space] + Nicotinamide [extracellular space]

102. Transport of Ammonium ion (NH4tb), EC 3.2.1.18
   Ammonium [extracellular space] ⇌ Ammonium [cytosol]

103. NMN permease (NMNP)
   NMN [extracellular space] → NMN [cytosol]
   Genes: KAI_RS0104140

104. O2 transport in via diffusion (O2t5i)
   O2 [extracellular space] → O2 [cytosol]

105. Lead (Pb+2) ABC transporter (PBt)
   ATP [cytosol] + H2O [cytosol] + Lead [cytosol] → ADP [cytosol] + H+ [cytosol] + Lead [extracellular space] + phosphate [cytosol]
   Genes: KAI_RS0108935

106. L-phenylalanine reversible transport via proton symport (PHEt2r)
   H+ [extracellular space] + L-phenylalanine [extracellular space] ⇌ H+ [cytosol] + L-phenylalanine [cytosol]

107. phosphate transport via ABC system (PIabc), EC 3.6.3.27
   ATP [cytosol] + H2O [cytosol] + phosphate [extracellular space] → ADP [cytosol] + H+ [cytosol] + 2 phosphate [cytosol]
   Genes: KAI_RS0105005 and KAI_RS0105000 and (KAI_RS0104985 or KAI_RS0104990) and KAI_RS0104995

108. Pantothenate transport via ECF transporter (PNTOabc)
   ATP [cytosol] + H2O [cytosol] + (R)-Pantothenate [extracellular space] → ADP [cytosol] + H+ [cytosol] + phosphate [cytosol] + (R)-Pantothenate [cytosol]

109. L-proline transport via ABC system (PROabc)
   ATP [cytosol] + H2O [cytosol] + L-proline [extracellular space] → ADP [cytosol] + H+ [cytosol] + phosphate [cytosol] + L-proline [cytosol]
   Genes: KAI_RS0104815 or KAI_RS0104810

110. Putrescine-ABC transport (PTRCabc), EC 3.6.3.31
   ATP [cytosol] + H2O [cytosol] + Putrescine [extracellular space] → ADP [cytosol] + H+ [cytosol] + phosphate [cytosol] + Putrescine [cytosol]
   Genes: KAI_RS0104275 and unknown genes and KAI_RS0104265 and KAI_RS0104260 and KAI_RS0104270 and unknown gene

111. Pyridoxamine transport via ECF transporter (PYDAMabc)
   ATP [cytosol] + H2O [cytosol] + Pyridoxamine [extracellular space] → ADP [cytosol] + H+ [cytosol] + phosphate [cytosol] + Pyridoxamine [cytosol]

112. raffinose transport via ABC system (import) (RAFFabc)
   ATP [cytosol] + H2O [cytosol] + Raffinose [extracellular space] → ADP [cytosol] + H+ [cytosol] + phosphate [cytosol] + Raffinose [cytosol]

113. riboflavin transport in via proton symport reversible (RIBFLVt2r)
   H+ [extracellular space] + Riboflavin [extracellular space] ⇌ H+ [cytosol] + Riboflavin [cytosol]
   Genes: KAI_RS0107455

114. salicin transport via PEP:Pyr PTS (SALCpts)
   Phosphoenolpyruvate [cytosol] + Salicin [extracellular space] → Pyruvate [cytosol] + Salicin 6-phosphate [cytosol]
   Genes: KAI_RS0104285 and KAI_RS0104285 and KAI_RS0103005 and KAI_RS0104285 and unknown gene

115. D sorbitol transport via PEPPyr PTS (SBTpts)
   Phosphoenolpyruvate [cytosol] + D-glucitol [extracellular space] → Pyruvate [cytosol] + D-Sorbitol 6-phosphate [cytosol]
   Genes: KAI_RS0101330 and KAI_RS0101335 and KAI_RS0101340 and unknown gene and KAI_RS0103005

116. D sorbitol transport in via proton symport (SBTt6)
   H+ [extracellular space] + D-glucitol [extracellular space] ⇌ H+ [cytosol] + D-glucitol [cytosol]

117. L-serine reversible transport via proton symport (SERt2r)
   H+ [extracellular space] + L-serine [extracellular space] ⇌ H+ [cytosol] + L-serine [cytosol]

118. sulfate transport in via proton symport (SO4t2)
   H+ [extracellular space] + sulfate [extracellular space] ⇌ H+ [cytosol] + sulfate [cytosol]

119. spermidine transport via ABC system (SPMDabc), EC 3.6.3.31
   ATP [cytosol] + H2O [cytosol] + Spermidine [extracellular space] → ADP [cytosol] + H+ [cytosol] + phosphate [cytosol] + Spermidine [cytosol]
   Genes: KAI_RS0104270 and KAI_RS0104260 and KAI_RS0104265 and unknown gene and KAI_RS0104275 and unknown genes

120. stachyose transport via ABC system (import) (STYSabc)
   ATP [cytosol] + H2O [cytosol] + Stachyose [extracellular space] → ADP [cytosol] + H+ [cytosol] + phosphate [cytosol] + Stachyose [cytosol]

121. Succinate transport via diffusion (SUCCt)
   Succinate [cytosol] ⇌ Succinate [extracellular space]

122. sucrose transport via PEP:Pyr PTS (SUCpts), EC 2.7.1.69
   Phosphoenolpyruvate [cytosol] + Sucrose [extracellular space] → Pyruvate [cytosol] + Sucrose 6-phosphate [cytosol]
   Genes: unknown gene and KAI_RS0107990 and KAI_RS0103005 and KAI_RS0107990

123. sulfoacetate transport via ABC system (SULFACabc)
   ATP [cytosol] + H2O [cytosol] + sulfoacetate [extracellular space] → ADP [cytosol] + H+ [cytosol] + phosphate [cytosol] + sulfoacetate [cytosol]
   Genes: unknown genes and KAI_RS0102895

124. taurine transport via ABC system (TAURabc), EC 3.6.3.36
   ATP [cytosol] + H2O [cytosol] + Taurine [extracellular space] → ADP [cytosol] + H+ [cytosol] + phosphate [cytosol] + Taurine [cytosol]
   Genes: KAI_RS0102895 and unknown genes

125. Thiamine Transport in via Proton Antiport (THMt3)
   H+ [cytosol] + Thiamin [extracellular space] ⇌ H+ [extracellular space] + Thiamin [cytosol]

126. L-threonine reversible transport via proton symport (THRt2r)
   H+ [extracellular space] + L-threonine [extracellular space] ⇌ H+ [cytosol] + L-threonine [cytosol]

127. trehalose transport via PEP:Pyr PTS (TREpts), EC 2.7.1.69
   Phosphoenolpyruvate [cytosol] + Trehalose [extracellular space] → Pyruvate [cytosol] + alpha,alpha-Trehalose 6-phosphate [cytosol]
   Genes: KAI_RS0108840 and KAI_RS0103005 and unknown gene and KAI_RS0108840

128. L-tryptophan reversible transport via proton symport (TRPt2r)
   H+ [extracellular space] + L-tryptophan [extracellular space] ⇌ H+ [cytosol] + L-tryptophan [cytosol]

129. uracil transport in via proton symport reversible (URAt2r)
   H+ [extracellular space] + uracil [extracellular space] ⇌ H+ [cytosol] + uracil [cytosol]
   Genes: KAI_RS0103785

130. L-valine transport via ABC system (VALabc)
   ATP [cytosol] + H2O [cytosol] + L-valine [extracellular space] → ADP [cytosol] + H+ [cytosol] + phosphate [cytosol] + L-valine [cytosol]
   Genes: KAI_RS0107280 or KAI_RS0107290 or KAI_RS0107285 or KAI_RS0107295

131. D-xylitol transport via ABC system (XYLTabc)
   ATP [cytosol] + H2O [cytosol] + xylitol [extracellular space] → ADP [cytosol] + H+ [cytosol] + phosphate [cytosol] + xylitol [cytosol]

132. zinc transport via ABC system (ZNabc), EC 3.6.3.5
   ATP [cytosol] + H2O [cytosol] + Zinc [extracellular space] → ADP [cytosol] + H+ [cytosol] + phosphate [cytosol] + Zinc [cytosol]
   Genes: KAI_RS0108605 and unknown gene and (KAI_RS0108610 or KAI_RS0101890)

133. Major Facilitator(MFS) TCDB:2.A.1.14.6 (r2137)
   Chloride [extracellular space] ⇌ Chloride [cytosol]
   Genes: KAI_RS0105665 or KAI_RS0105660

134. 7-Aminoclonazepam transport, reversible, hypothetical reaction (t7ACZP)
   7-Aminoclonazepam [extracellular space] ⇌ 7-Aminoclonazepam [cytosol]

135. 7-Amino Nitrozepam transport, reversible, hypothetical reaction (tANZP)
   7-Amino Nitrozepam [extracellular space] ⇌ 7-Amino Nitrozepam [cytosol]

136. Chloramphenicol transport, reversible, hypothetical reaction (tCAP)
   Chloramphenicol [extracellular space] ⇌ Chloramphenicol [cytosol]

137. Clonazepam transport, reversible, hypothetical reaction (tCZP)
   Clonazepam [extracellular space] ⇌ Clonazepam [cytosol]

138. Nitrosochloramphenicol transport, reversible, hypothetical reaction (tNCAP)
   Nitrosochloramphenicol [extracellular space] ⇌ Nitrosochloramphenicol [cytosol]

139. Nitrazepam transport, reversible, hypothetical reaction (tNZP)
   Nitrazepam, Benzalin, Neozepam [extracellular space] ⇌ Nitrazepam, Benzalin, Neozepam [cytosol]

140. Copper transport via ABC system (Cuabc), EC 3.6.3.4
   ATP [cytosol] + Cu2+ [extracellular space] + H2O [cytosol] → ADP [cytosol] + Cu2+ [cytosol] + H+ [cytosol] + phosphate [cytosol]
   Genes: I6L88_RS06910 [WP_002267008.1] or KAI_RS0101870 or KAI_RS0108935

141. Copper export via ATPase (Cut1), EC 3.6.3, 3.6.3.4
   ATP [cytosol] + Cu2+ [cytosol] + H2O [cytosol] → ADP [cytosol] + Cu2+ [extracellular space] + H+ [cytosol] + phosphate [cytosol]
   Genes: KAI_RS0108935 or KAI_RS0101870 or I6L88_RS06910 [WP_002267008.1]

142. potassium transport via uniport reversible (facilitated diffusion) (Kt1r)
   potassium [extracellular space] ⇌ potassium [cytosol]

143. potassium proton antiporter irreversible (Kt3)
   H+ [extracellular space] + potassium [cytosol] → H+ [cytosol] + potassium [extracellular space]
   Genes: KAI_RS0107485 or (KAI_RS0106810 or KAI_RS0106815 or KAI_RS0107480)

144. magnesium transport via ABC system (MG2abc), EC 3.6.3.2
   ATP [cytosol] + H2O [cytosol] + magnesium [extracellular space] → ADP [cytosol] + H+ [cytosol] + magnesium [cytosol] + phosphate [cytosol]

145. magnesium transport in/out via permease (no H+) (MGt5)
   magnesium [cytosol] ⇌ magnesium [extracellular space]
   Genes: I6L88_RS00540 [WP_002262667.1] or KAI_RS0108045